818.0 (lanl/friendlyNets): D-Glutamine and D-glutamate metabolism
Organism: Bacteroides thetaiotaomicron
3 reactions and 3 genes.
The model file names no subsystems; reactions are grouped by the subsystem or pathway that their identifiers have in BiGG, VMH, KEGG or MetaCyc, so a group may be only a fragment of its pathway.

- UDP-MurNAc + ATP + L-Alanine -> UDP-N-acetylmuramoyl-L-alanine + ADP + Phosphate + H+ in the cytosol. UDP-N-acetylmuramate:L-alanine ligase (ADP-forming) (EC 6.3.2.8), encoded by murC.
- D-Glutamate + ATP + UDP-N-acetylmuramoyl-L-alanine -> ADP + Phosphate + H+ + UDP-N-acetylmuramoyl-L-alanyl-D-glutamate in the cytosol. UDP-N-acetylmuramoyl-L-alanine:D-glutamate ligase(ADP-forming) (EC 6.3.2.9), encoded by murD.
- L-Glutamate <-> D-Glutamate in the cytosol. glutamate racemase (EC 5.1.1.3), encoded by WP_048693807.1.

Genes: murC, murD, WP_048693807.1